Pathway: Bacterial secretion system - Gordonia sp. 135
KEGG pathway god03070
Organism: Gordonia sp. 135 (Prokaryotes > Bacteria > Actinomycetota > Gordonia)
Genes are placed on KEGG's reference pathway by orthology. The organism may not use every step.
Only part of this genome's gene assignments is listed here.
Class: Environmental Information Processing > Membrane transport

## Genes
* GKZ92_10390: accessory Sec system translocase SecA2 [K03070; EC 7.4.2.8]
* secA (GKZ92_17500): preprotein translocase subunit SecA [K03070; EC 7.4.2.8]
* secD (GKZ92_12550): preprotein translocase subunit SecD [K03072]
* secE (GKZ92_04965): preprotein translocase subunit SecE [K03073]
* secF (GKZ92_12545): preprotein translocase subunit SecF [K03074]
* secG (GKZ92_12230): preprotein translocase subunit SecG [K03075]
* secY (GKZ92_17730): preprotein translocase subunit SecY [K03076]
* GKZ92_13735: signal recognition particle protein [K03106; EC 3.6.5.4]
* ftsY (GKZ92_13755): fused signal recognition particle receptor [K03110]
* tatA (GKZ92_11755): sec-independent protein translocase protein TatA [K03116]
* tatB (GKZ92_08720): sec-independent protein translocase protein TatB [K03117]
* tatC (GKZ92_11750): sec-independent protein translocase protein TatC [K03118]
* yajC (GKZ92_12555): preprotein translocase subunit YajC [K03210]
* yidC (GKZ92_22760): YidC/Oxa1 family membrane protein insertase [K03217]
